Phosphonate and phosphinate metabolism in an organism or community that the file does not name
Subsystem of SRR9220659.asm1 (Gibbons-Lab/2021_microbiome_course_data), a genome-scale metabolic model of an organism or community that the file does not name. It holds 3 reactions and 1 gene.
The model file names no subsystems; reactions are grouped by the subsystem or pathway that their identifiers have in BiGG, VMH, KEGG or MetaCyc, so a group may be only a fragment of its pathway.

reaction | equation | compartment | EC | gene rule | PMID
AEPTA: 2 aminoethylphosphonate pyruvate transaminase | 2-Aminoethylphosphonate + Pyruvate ⇌ L-Alanine + Phosphonoacetaldehyde + H+ | cytosol | - | - | -
PALDO2: Phosphonoaldehyde dehydrogenase   NADH | NADH + O2 + Phosphonoacetaldehyde ⇌ H2O + NAD+ + Phosphonoacetate | cytosol | - | - | -
PHNACH: Phosphonoacetate hydrolase | H2O + Phosphonoacetate → Acetate + Phosphate | cytosol | - | k141_133_98 | -